One subsystem of GCA_900447045.1 (dienerlab/2026_strain_course), a genome-scale metabolic model of an organism or community that the file does not name: 33 reactions and 4 genes.

1. Succinyl-CoA:acetyl-CoA C-acyltransferase, EC 2.3.1.16, 2.3.1.9
   CoA + 3-Oxoadipyl-CoA → Acetyl-CoA + Succinyl-CoA  (cytosol)
   Genes: UAWH01000005_1_239

2. Acetyl-CoA:acetyl-CoA C-acetyltransferase, EC 2.3.1.16, 2.3.1.9
   2 Acetyl-CoA ⇌ CoA + Acetoacetyl-CoA  (cytosol)
   Genes: UAWH01000005_1_239

3. (R)-3-Hydroxybutanoyl-CoA:NADP+ oxidoreductase, EC 1.1.1.36
   H+ + NADPH + Acetoacetyl-CoA → NADP + (R)-3-Hydroxybutanoyl-CoA  (cytosol)
   Genes: UAWH01000014_1_149

4. (3R)-3-Hydroxybutanoyl-CoA hydro-lyase, EC 4.2.1.55
   (R)-3-Hydroxybutanoyl-CoA ⇌ H2O + Crotonyl-CoA  (cytosol)
   Genes: UAWH01000014_1_134

5. (S)-3-Hydroxybutanoyl-CoA hydro-lyase, EC 4.2.1.55
   (S)-3-Hydroxybutyryl-CoA ⇌ H2O + Crotonyl-CoA  (cytosol)
   Genes: UAWH01000014_1_134

6. rxn03874, EC 4.2.1.55
   H2O + H+ + Crotonyl-CoA ⇌ 3-Hydroxybutanoyl-CoA  (cytosol)
   Genes: UAWH01000014_1_134

7. 3-Hydroxybutyryl-CoA-hydratase, EC 4.2.1.55
   H2O + H+ + Crotonyl-CoA ⇌ 3-Hydroxybutyryl-CoA  (cytosol)
   Genes: UAWH01000014_1_134

8. (S)-3-Hydroxybutanoyl-CoA:NADP+ oxidoreductase, EC 1.1.1.157
   2 H+ + NADPH + Acetoacetyl-CoA → NADP + 3-Hydroxybutanoyl-CoA  (cytosol)
   Genes: UAWH01000014_1_138 or UAWH01000014_1_149

9. 3_Hydroxybutyryl_CoA_reductase, EC 1.1.1.36
   NAD + M_3_Hydroxybutyryl_CoA ⇌ 2 H+ + NADH + Acetoacetyl-CoA  (cytosol)
   Genes: UAWH01000014_1_149

10. acetyl-CoA:propanoyl-CoA 2-C-acetyltransferase, EC 2.3.1.16, 2.3.1.9
   Acetyl-CoA + Propionyl-CoA ⇌ CoA + 2-Methylacetoacetyl-CoA  (cytosol)
   Genes: UAWH01000005_1_239

11. butanoyl-CoA:acetyl-CoA C-butanoyltransferase, EC 2.3.1.16, 2.3.1.9
   Acetyl-CoA + Butyryl-CoA ⇌ CoA + 3-Oxohexanoyl-CoA  (cytosol)
   Genes: UAWH01000005_1_239

12. (3R)-3-Hydroxyacyl-CoA:NADP+ oxidoreductase, EC 1.1.1.36
   H+ + NADPH + 3-Oxohexanoyl-CoA ⇌ NADP + (R)-Hydroxyhexanoyl-CoA  (cytosol)
   Genes: UAWH01000014_1_149

13. Octanoyl-CoA:acetyl-CoA C-acyltransferase, EC 2.3.1.16, 2.3.1.9
   Acetyl-CoA + Octanoyl-CoA ⇌ CoA + 3-Oxodecanoyl-CoA  (cytosol)
   Genes: UAWH01000005_1_239

14. (3R)-3-Hydroxyacyl-CoA:NADP+ oxidoreductase, EC 1.1.1.36
   H+ + NADPH + 3-Oxodecanoyl-CoA ⇌ NADP + (R)-Hydroxydecanoyl-CoA  (cytosol)
   Genes: UAWH01000014_1_149

15. myristoyl-CoA:acetylCoA C-myristoyltransferase, EC 2.3.1.16, 2.3.1.9
   Acetyl-CoA + Myristoyl-CoA ⇌ CoA + 3-Oxopalmitoyl-CoA  (cytosol)
   Genes: UAWH01000005_1_239

16. Decanoyl-CoA:acetyl-CoA C-acyltransferase, EC 2.3.1.16, 2.3.1.9
   Acetyl-CoA + Decanoyl-CoA ⇌ CoA + 3-Oxododecanoyl-CoA  (cytosol)
   Genes: UAWH01000005_1_239

17. (R)-Hydroxyacyl-CoA:NADP oxidoreductase, EC 1.1.1.36
   H+ + NADPH + 3-Oxododecanoyl-CoA ⇌ NADP + (R)-3-Hydroxydodecanoyl-CoA  (cytosol)
   Genes: UAWH01000014_1_149

18. Hexanoyl-CoA:acetyl-CoA C-acyltransferase, EC 2.3.1.16, 2.3.1.9
   Acetyl-CoA + Hexanoyl-CoA ⇌ CoA + 3-Oxooctanoyl-CoA  (cytosol)
   Genes: UAWH01000005_1_239

19. (3R)-3-Hydroxyacyl-CoA:NADP+ oxidoreductase, EC 1.1.1.36
   H+ + NADPH + 3-Oxooctanoyl-CoA ⇌ NADP + (R)-Hydroxyoctanoyl-CoA  (cytosol)
   Genes: UAWH01000014_1_149

20. rxn03796, EC 2.3.1.16, 2.3.1.9
   CoA + Benzoyl acetyl-CoA ⇌ H+ + Acetyl-CoA + Benzoyl-CoA  (cytosol)
   Genes: UAWH01000005_1_239

21. Acyl-CoA:acetyl-CoA C-acyltransferase, EC 2.3.1.16, 2.3.1.9
   Acetyl-CoA + Acyl-CoA ⇌ CoA + 3-Oxoacyl-CoA  (cytosol)
   Genes: UAWH01000005_1_239

22. (3R)-3-Hydroxyacyl-CoA:NADP+ oxidoreductase, EC 1.1.1.36
   NADP + (R)-3-Hydroxyacyl-CoA ⇌ H+ + NADPH + 3-Oxoacyl-CoA  (cytosol)

23. Lauroyl-CoA:acetyl-CoA C-acyltransferase, EC 2.3.1.16, 2.3.1.9
   Acetyl-CoA + Lauroyl-CoA ⇌ CoA + 3-Oxotetradecanoyl-CoA  (cytosol)
   Genes: UAWH01000005_1_239

24. (3R)-3-Hydroxyacyl-CoA:NADP+ oxidoreductase, EC 1.1.1.36
   H+ + NADPH + 3-Oxotetradecanoyl-CoA ⇌ NADP + (R)-3-hydroxytetradecanoyl-coa  (cytosol)
   Genes: UAWH01000014_1_149

25. rxn07681, EC 2.3.1.16, 2.3.1.9
   Acetyl-CoA + OPC6-CoA ⇌ CoA + 3-Oxo-OPC8-CoA  (cytosol)
   Genes: UAWH01000005_1_239

26. rxn07685, EC 2.3.1.16, 2.3.1.9
   Acetyl-CoA + OPC4-CoA ⇌ CoA + 3-Oxo-OPC6-CoA  (cytosol)
   Genes: UAWH01000005_1_239

27. rxn07689, EC 2.3.1.16, 2.3.1.9
   Acetyl-CoA + (+)-7-Isojasmonic acid CoA ⇌ CoA + 3-Oxo-OPC4-CoA  (cytosol)
   Genes: UAWH01000005_1_239

28. rxn07727, EC 2.3.1.16, 2.3.1.9
   Acetyl-CoA + (4Z,7Z,10Z,13Z,16Z,19Z)-Docosahexaenoyl-CoA ⇌ CoA + (6Z,9Z,12Z,15Z,18Z,21Z)-3-Oxotetracosahexa-6,9,12,15,18,21-enoyl-CoA  (cytosol)
   Genes: UAWH01000005_1_239

29. rxn07743, EC 2.3.1.16, 2.3.1.9
   Acetyl-CoA + (4Z,7Z,10Z,13Z,16Z)-Docosapentaenoyl-CoA ⇌ CoA + (6Z,9Z,12Z,15Z,18Z)-3-Oxotetracosapenta-6,9,12,15,18-enoyl-CoA  (cytosol)
   Genes: UAWH01000005_1_239

30. 7-methyl-3-oxo-6-octenoyl-CoA:acetyl-CoA C-acyltransferase, EC 2.3.1.16, 2.3.1.9
   CoA + 7-Methyl-3-oxo-6-octenoyl-CoA ⇌ Acetyl-CoA + 5-Methylhex-4-enoyl-CoA  (cytosol)
   Genes: UAWH01000005_1_239

31. 3-methylcrotonyl-CoA:acetyl-CoA C-acyltransferase, EC 2.3.1.16, 2.3.1.9
   CoA + 5-Methyl-3-oxo-4-hexenoyl-CoA ⇌ H+ + Acetyl-CoA + Dimethylacryloyl-CoA  (cytosol)
   Genes: UAWH01000005_1_239

32. acetyl-CoA C-acyltransferase, putative / 3-ketoacyl-CoA thiolase, putative, EC 2.3.1.16, 2.3.1.9
   CoA + 3alpha,7alpha-Dihydroxy-5beta-24-oxocholestanoyl-CoA → Propionyl-CoA + Chenodeoxyglycocholoyl-CoA  (cytosol)
   Genes: UAWH01000005_1_239

33. 3-ketoacyl-CoA thiolase, EC 2.3.1.16, 2.3.1.9
   CoA + 3-Oxostearoyl-CoA → H+ + Acetyl-CoA + Palmitoyl-CoA  (cytosol)
   Genes: UAWH01000005_1_239

Subsystem: PWY-8425